SRR9275333.asm1 (Gibbons-Lab/2021_microbiome_course_data): Purine metabolism (De novo)
Organism: an organism or community that the file does not name
3 reactions and 4 genes.
The model file names no subsystems; reactions are grouped by the subsystem or pathway that their identifiers have in BiGG, VMH, KEGG or MetaCyc, so a group may be only a fragment of its pathway.

1. Phosphoribosylamine---glycine ligase (PPRGL), EC 6.3.4.13
   ATP + Glycine + 5-Phospho-beta-D-ribosylamine <-> ADP + N1-(5-Phospho-D-ribosyl)glycinamide + H+ + Phosphate  (cytosol)
   Genes: k141_60_165

2. Phosphoribosylformylglycinamidine cyclo-ligase (PRFGCL), EC 6.3.3.1
   ATP + 2-(Formamido)-N1-(5-phospho-D-ribosyl)acetamidine -> ADP + 5-amino-1-(5-phospho-D-ribosyl)imidazole + Phosphate + H+  (cytosol)
   Genes: k141_60_164

3. Phosphoribosylaminoimidazole carboxylase  ATP dependent (AIRC1)
   5-amino-1-(5-phospho-D-ribosyl)imidazole + ATP + CO2 + H2O -> 5-amino-1-(5-phospho-D-ribosyl)imidazole-4-carboxylate + ADP + 2 H+ + Phosphate  (cytosol)
   Genes: k141_60_171 and k141_60_172

Genes: k141_60_171, k141_60_172, k141_60_165, k141_60_164